EMBL GEMs Helicobacter hepaticus ATCC 51449: Murein Recycling
Organism: Helicobacter hepaticus ATCC 51449
12 reactions and 11 genes.
The model file names no subsystems; reactions are grouped by the subsystem or pathway that their identifiers have in BiGG, VMH, KEGG or MetaCyc, so a group may be only a fragment of its pathway.

reaction | equation | compartment | EC | gene rule | PMID
D-alanine-D-alanine dipeptidase | D-Alanyl-D-alanine + H2O => 2 D-Alanine | cytosol | 3.4.13.22 | WP_011116694.1 | -
L-alanyl-gamma-L-glutamate peptidase | L-alanine-L-glutamate + H2O => L-Alanine + L-Glutamate | cytosol | 3.4.13.18 | WP_011115510.1 | -
Murein D,D-endopeptidase (murein4px4px4p) (periplasm) | H2O + Three disacharide linked murein units (tetrapeptide crosslinked tetrapeptide (A2pm->D-ala) & tetrapeptide corsslinked tetrapeptide (A2pm->D-ala)) (middle of chain) => Three disacharide linked murein units (tetrapeptide crosslinked tetrapeptide (A2pm->D-ala), one uncrosslinked tetrapaptide) (middle of chain) | periplasm | - | - | -
Murein lytic transglycosylase (murein4px4p4p) (periplasm) | Three disacharide linked murein units (tetrapeptide crosslinked tetrapeptide (A2pm->D-ala), one uncrosslinked tetrapaptide) (middle of chain) => N-Acetyl-D-glucosamine(anhydrous)N-Acetylmuramyl-tetrapeptide + Two disacharide linked murein units, tetrapeptide corsslinked tetrapeptide (A2pm->D-ala) (middle of chain) | periplasm | - | WP_011115422.1 or WP_011116163.1 or WP_011116669.1 | -
N-Acetyl-D-glucosamine(anhydrous)N-Acetylmuramyl-tetrapeptide amidase (periplasm) | N-Acetyl-D-glucosamine(anhydrous)N-Acetylmuramyl-tetrapeptide + H2O => L-alanine-D-glutamate-meso-2,6-diaminoheptanedioate-D-alanine + N-Acetyl-D-glucosamine(anhydrous)N-Acetylmuramic acid | periplasm | - | - | -
Murein D,D-endopeptidase (murein4px4p) (periplasm) | H2O + Two disacharide linked murein units, tetrapeptide corsslinked tetrapeptide (A2pm->D-ala) (middle of chain) => Two linked disacharide tetrapeptide murein units (uncrosslinked, middle of chain) | periplasm | - | - | -
Murein lytic transglycosylase (murein4p4p) (periplasm) | Two linked disacharide tetrapeptide murein units (uncrosslinked, middle of chain) => 2 N-Acetyl-D-glucosamine(anhydrous)N-Acetylmuramyl-tetrapeptide | periplasm | - | WP_011115422.1 or WP_011116163.1 or WP_011116669.1 | -
Murein L,D-endopeptidase (murein3px3p) (periplasm) | H2O + Two disacharide linked murein units, tripeptide crosslinked tripeptide (A2pm->A2pm) (middle of chain) => Two linked disacharide tripeptide murein units (uncrosslinked, middle of chain) | periplasm | - | WP_011115302.1 or WP_011115712.1 or WP_011115830.1 or WP_011115857.1 or WP_011116465.1 or WP_041309414.1 | -
Murein lytic transglycosylase (murein3p3p) (periplasm) | Two linked disacharide tripeptide murein units (uncrosslinked, middle of chain) => 2 N-Acetyl-D-glucosamine(anhydrous)N-Acetylmuramyl-tripeptide | periplasm | - | WP_011115422.1 or WP_011116163.1 or WP_011116669.1 | -
N-Acetyl-D-glucosamine(anhydrous)N-Acetylmuramyl-tripeptide amidase (periplasm) | N-Acetyl-D-glucosamine(anhydrous)N-Acetylmuramyl-tripeptide + H2O => L-alanine-D-glutamate-meso-2,6-diaminoheptanedioate + N-Acetyl-D-glucosamine(anhydrous)N-Acetylmuramic acid | periplasm | - | - | -
Murein L,D-endopeptidase (murein5px3p) (periplasm) | H2O + Two disacharide linked murein units, pentapeptide corsslinked tripeptide (A2pm->A2pm) (middle of chain) => Two linked disacharide pentapeptide and tripeptide murein units (uncrosslinked, middle of chain) | periplasm | - | WP_011115302.1 or WP_011115712.1 or WP_011115830.1 or WP_011115857.1 or WP_011116465.1 or WP_041309414.1 | -
Murein lytic transglycosylase (murein4p3p) (periplasm) | Two linked disacharide tetrapeptide and tripeptide murein units (uncrosslinked, middle of chain) => N-Acetyl-D-glucosamine(anhydrous)N-Acetylmuramyl-tripeptide + N-Acetyl-D-glucosamine(anhydrous)N-Acetylmuramyl-tetrapeptide | periplasm | - | WP_011115422.1 or WP_011116163.1 or WP_011116669.1 | -

Genes: WP_011116694.1, WP_011115510.1, WP_011115302.1, WP_011115712.1, WP_011115830.1, WP_011115857.1, WP_011116465.1, WP_041309414.1, WP_011115422.1, WP_011116163.1, WP_011116669.1